# Fatty acid metabolism - Bacillus glycinifermentans
KEGG pathway bgy01212
Organism: Bacillus glycinifermentans (Prokaryotes > Bacteria > Bacilli > Bacillus)
Projected from a reference pathway through KEGG orthologs, so not all of it need apply to this organism.
Class: Pathway map

Fatty acid biosynthesis, elongation (module M00083, complete in this genome):
1) Acetyl-[acyl-carrier protein] + Malonyl-[acyl-carrier protein] => Acetoacetyl-[acp]. Acetyl-[acyl-carrier protein] + Malonyl-[acyl-carrier protein] <=> Acetoacetyl-[acp] + CO2 + Acyl-carrier protein (R04355, EC 2.3.1.179). Catalysed by 3-oxoacyl-[acyl-carrier-protein] synthase II: BGLY_0678, fabF (BGLY_1249).
2) Acetoacetyl-[acp] => (3R)-3-Hydroxybutanoyl-[acyl-carrier protein]. (3R)-3-Hydroxybutanoyl-[acyl-carrier protein] + NADP+ <=> Acetoacetyl-[acp] + NADPH + H+ (R04533, EC 1.1.1.100). Catalysed by 3-oxoacyl-[acyl-carrier protein] reductase: BGLY_0612, BGLY_1598, fabG1 (BGLY_1807), fabG2 (BGLY_2105), yvaG (BGLY_2462), BGLY_3116, ytkK (BGLY_3467).
3) (3R)-3-Hydroxybutanoyl-[acyl-carrier protein] => But-2-enoyl-[acyl-carrier protein]. (3R)-3-Hydroxybutanoyl-[acyl-carrier protein] <=> But-2-enoyl-[acyl-carrier protein] + H2O (R04428, EC 4.2.1.59). Catalysed by 3-hydroxyacyl-[acyl-carrier-protein] dehydratase: BGLY_0505, fabZ (BGLY_4279).
4) But-2-enoyl-[acyl-carrier protein] => Butyryl-[acp]. Butyryl-[acp] + NAD+ <=> But-2-enoyl-[acyl-carrier protein] + NADH + H+ (R04429, EC 1.3.1.9). Catalysed by enoyl-[acyl-carrier protein] reductase I: fabI (BGLY_1285). Alternatively: Butyryl-[acp] + NADP+ <=> But-2-enoyl-[acyl-carrier protein] + NADPH + H+ (R04430, EC 1.3.1.10, 1.3.1.104). Catalysed by enoyl-[acyl-carrier protein] reductase I: fabI; enoyl-[acyl-carrier protein] reductase III: fabL (BGLY_0909).
5) Butyryl-[acp] + Malonyl-[acyl-carrier protein] => 3-Oxohexanoyl-[acp]. Butyryl-[acp] + Malonyl-[acyl-carrier protein] <=> 3-Oxohexanoyl-[acp] + CO2 + Acyl-carrier protein (R04952, EC 2.3.1.179). Catalysed by 3-oxoacyl-[acyl-carrier-protein] synthase II: BGLY_0678, fabF.
6) 3-Oxohexanoyl-[acp] => (3R)-3-Hydroxyhexanoyl-[acyl-carrier protein]. (3R)-3-Hydroxyhexanoyl-[acyl-carrier protein] + NADP+ <=> 3-Oxohexanoyl-[acp] + NADPH + H+ (R04953, EC 1.1.1.100). Catalysed by 3-oxoacyl-[acyl-carrier protein] reductase: BGLY_0612, BGLY_1598, fabG1, fabG2, yvaG, BGLY_3116, ytkK.
7) (3R)-3-Hydroxyhexanoyl-[acyl-carrier protein] => trans-Hex-2-enoyl-[acp]. (3R)-3-Hydroxyhexanoyl-[acyl-carrier protein] <=> trans-Hex-2-enoyl-[acp] + H2O (R04954, EC 4.2.1.59). Catalysed by 3-hydroxyacyl-[acyl-carrier-protein] dehydratase: BGLY_0505, fabZ.
8) trans-Hex-2-enoyl-[acp] => Hexanoyl-[acp]. Hexanoyl-[acp] + NAD+ <=> trans-Hex-2-enoyl-[acp] + NADH + H+ (R04955, EC 1.3.1.9). Catalysed by enoyl-[acyl-carrier protein] reductase I: fabI. Alternatively: Hexanoyl-[acp] + NADP+ <=> trans-Hex-2-enoyl-[acp] + NADPH + H+ (R04956, EC 1.3.1.10, 1.3.1.104). Catalysed by enoyl-[acyl-carrier protein] reductase I: fabI; enoyl-[acyl-carrier protein] reductase III: fabL.
9) Hexanoyl-[acp] + Malonyl-[acyl-carrier protein] => 3-Oxooctanoyl-[acp]. Hexanoyl-[acp] + Malonyl-[acyl-carrier protein] <=> 3-Oxooctanoyl-[acp] + CO2 + Acyl-carrier protein (R04957, EC 2.3.1.179). Catalysed by 3-oxoacyl-[acyl-carrier-protein] synthase II: BGLY_0678, fabF.
10) 3-Oxooctanoyl-[acp] => (3R)-3-Hydroxyoctanoyl-[acyl-carrier protein]. (3R)-3-Hydroxyoctanoyl-[acyl-carrier protein] + NADP+ <=> 3-Oxooctanoyl-[acp] + NADPH + H+ (R04536, EC 1.1.1.100). Catalysed by 3-oxoacyl-[acyl-carrier protein] reductase: BGLY_0612, BGLY_1598, fabG1, fabG2, yvaG, BGLY_3116, ytkK.
11) (3R)-3-Hydroxyoctanoyl-[acyl-carrier protein] => trans-Oct-2-enoyl-[acp]. (3R)-3-Hydroxyoctanoyl-[acyl-carrier protein] <=> trans-Oct-2-enoyl-[acp] + H2O (R04537, EC 4.2.1.59). Catalysed by 3-hydroxyacyl-[acyl-carrier-protein] dehydratase: BGLY_0505, fabZ.
12) trans-Oct-2-enoyl-[acp] => Octanoyl-[acp]. Octanoyl-[acp] + NAD+ <=> trans-Oct-2-enoyl-[acp] + NADH + H+ (R04958, EC 1.3.1.9). Catalysed by enoyl-[acyl-carrier protein] reductase I: fabI. Alternatively: Octanoyl-[acp] + NADP+ <=> trans-Oct-2-enoyl-[acp] + NADPH + H+ (R04959, EC 1.3.1.10, 1.3.1.104). Catalysed by enoyl-[acyl-carrier protein] reductase I: fabI; enoyl-[acyl-carrier protein] reductase III: fabL.
13) Octanoyl-[acp] + Malonyl-[acyl-carrier protein] => 3-Oxodecanoyl-[acp]. Octanoyl-[acp] + Malonyl-[acyl-carrier protein] <=> 3-Oxodecanoyl-[acp] + CO2 + Acyl-carrier protein (R04960, EC 2.3.1.179). Catalysed by 3-oxoacyl-[acyl-carrier-protein] synthase II: BGLY_0678, fabF.
14) 3-Oxodecanoyl-[acp] => (3R)-3-Hydroxydecanoyl-[acyl-carrier protein]. (3R)-3-Hydroxydecanoyl-[acyl-carrier protein] + NADP+ <=> 3-Oxodecanoyl-[acp] + NADPH (R04534, EC 1.1.1.100). Catalysed by 3-oxoacyl-[acyl-carrier protein] reductase: BGLY_0612, BGLY_1598, fabG1, fabG2, yvaG, BGLY_3116, ytkK.
15) (3R)-3-Hydroxydecanoyl-[acyl-carrier protein] => trans-Dec-2-enoyl-[acp]. (3R)-3-Hydroxydecanoyl-[acyl-carrier protein] <=> trans-Dec-2-enoyl-[acp] + H2O (R04535, EC 4.2.1.59). Catalysed by 3-hydroxyacyl-[acyl-carrier-protein] dehydratase: BGLY_0505, fabZ.
16) trans-Dec-2-enoyl-[acp] => Decanoyl-[acp]. Decanoyl-[acp] + NAD+ <=> trans-Dec-2-enoyl-[acp] + NADH + H+ (R04961, EC 1.3.1.9). Catalysed by enoyl-[acyl-carrier protein] reductase I: fabI. Alternatively: Decanoyl-[acp] + NADP+ <=> trans-Dec-2-enoyl-[acp] + NADPH + H+ (R04962, EC 1.3.1.10, 1.3.1.104). Catalysed by enoyl-[acyl-carrier protein] reductase I: fabI; enoyl-[acyl-carrier protein] reductase III: fabL.
17) Decanoyl-[acp] + Malonyl-[acyl-carrier protein] => 3-Oxododecanoyl-[acp]. Decanoyl-[acp] + Malonyl-[acyl-carrier protein] <=> 3-Oxododecanoyl-[acp] + CO2 + Acyl-carrier protein (R04963, EC 2.3.1.179). Catalysed by 3-oxoacyl-[acyl-carrier-protein] synthase II: BGLY_0678, fabF.
18) 3-Oxododecanoyl-[acp] => (3R)-3-Hydroxydodecanoyl-[acyl-carrier protein]. (3R)-3-Hydroxydodecanoyl-[acyl-carrier protein] + NADP+ <=> 3-Oxododecanoyl-[acp] + NADPH + H+ (R04964, EC 1.1.1.100). Catalysed by 3-oxoacyl-[acyl-carrier protein] reductase: BGLY_0612, BGLY_1598, fabG1, fabG2, yvaG, BGLY_3116, ytkK.
19) (3R)-3-Hydroxydodecanoyl-[acyl-carrier protein] => trans-Dodec-2-enoyl-[acp]. (3R)-3-Hydroxydodecanoyl-[acyl-carrier protein] <=> trans-Dodec-2-enoyl-[acp] + H2O (R04965, EC 4.2.1.59). Catalysed by 3-hydroxyacyl-[acyl-carrier-protein] dehydratase: BGLY_0505, fabZ.
20) trans-Dodec-2-enoyl-[acp] => Dodecanoyl-[acyl-carrier protein]. Dodecanoyl-[acyl-carrier protein] + NAD+ <=> trans-Dodec-2-enoyl-[acp] + NADH + H+ (R04724, EC 1.3.1.9). Catalysed by enoyl-[acyl-carrier protein] reductase I: fabI. Alternatively: Dodecanoyl-[acyl-carrier protein] + NADP+ <=> trans-Dodec-2-enoyl-[acp] + NADPH + H+ (R04725, EC 1.3.1.10, 1.3.1.104). Catalysed by enoyl-[acyl-carrier protein] reductase I: fabI; enoyl-[acyl-carrier protein] reductase III: fabL.
21) Dodecanoyl-[acyl-carrier protein] + Malonyl-[acyl-carrier protein] => 3-Oxotetradecanoyl-[acp]. Dodecanoyl-[acyl-carrier protein] + Malonyl-[acyl-carrier protein] <=> 3-Oxotetradecanoyl-[acp] + CO2 + Acyl-carrier protein (R04726, EC 2.3.1.179). Catalysed by 3-oxoacyl-[acyl-carrier-protein] synthase II: BGLY_0678, fabF.
22) 3-Oxotetradecanoyl-[acp] => (3R)-3-Hydroxytetradecanoyl-[acyl-carrier protein]. (3R)-3-Hydroxytetradecanoyl-[acyl-carrier protein] + NADP+ <=> 3-Oxotetradecanoyl-[acp] + NADPH + H+ (R04566, EC 1.1.1.100). Catalysed by 3-oxoacyl-[acyl-carrier protein] reductase: BGLY_0612, BGLY_1598, fabG1, fabG2, yvaG, BGLY_3116, ytkK.
23) (3R)-3-Hydroxytetradecanoyl-[acyl-carrier protein] => trans-Tetradec-2-enoyl-[acp]. (3R)-3-Hydroxytetradecanoyl-[acyl-carrier protein] <=> trans-Tetradec-2-enoyl-[acp] + H2O (R04568, EC 4.2.1.59). Catalysed by 3-hydroxyacyl-[acyl-carrier-protein] dehydratase: BGLY_0505, fabZ.
24) trans-Tetradec-2-enoyl-[acp] => Tetradecanoyl-[acp]. Tetradecanoyl-[acp] + NAD+ <=> trans-Tetradec-2-enoyl-[acp] + NADH + H+ (R04966, EC 1.3.1.9). Catalysed by enoyl-[acyl-carrier protein] reductase I: fabI. Alternatively: Tetradecanoyl-[acp] + NADP+ <=> trans-Tetradec-2-enoyl-[acp] + NADPH + H+ (R04967, EC 1.3.1.10, 1.3.1.104). Catalysed by enoyl-[acyl-carrier protein] reductase I: fabI; enoyl-[acyl-carrier protein] reductase III: fabL.
25) Tetradecanoyl-[acp] + Malonyl-[acyl-carrier protein] => 3-Oxohexadecanoyl-[acp]. Tetradecanoyl-[acp] + Malonyl-[acyl-carrier protein] <=> 3-Oxohexadecanoyl-[acp] + CO2 + Acyl-carrier protein (R04968, EC 2.3.1.179). Catalysed by 3-oxoacyl-[acyl-carrier-protein] synthase II: BGLY_0678, fabF.
26) 3-Oxohexadecanoyl-[acp] => (3R)-3-Hydroxypalmitoyl-[acyl-carrier protein]. (3R)-3-Hydroxypalmitoyl-[acyl-carrier protein] + NADP+ <=> 3-Oxohexadecanoyl-[acp] + NADPH + H+ (R04543, EC 1.1.1.100). Catalysed by 3-oxoacyl-[acyl-carrier protein] reductase: BGLY_0612, BGLY_1598, fabG1, fabG2, yvaG, BGLY_3116, ytkK.
27) (3R)-3-Hydroxypalmitoyl-[acyl-carrier protein] => trans-Hexadec-2-enoyl-[acp]. (3R)-3-Hydroxypalmitoyl-[acyl-carrier protein] <=> trans-Hexadec-2-enoyl-[acp] + H2O (R04544, EC 4.2.1.59). Catalysed by 3-hydroxyacyl-[acyl-carrier-protein] dehydratase: BGLY_0505, fabZ.
28) trans-Hexadec-2-enoyl-[acp] => Hexadecanoyl-[acp]. Hexadecanoyl-[acp] + NAD+ <=> trans-Hexadec-2-enoyl-[acp] + NADH + H+ (R04969, EC 1.3.1.9). Catalysed by enoyl-[acyl-carrier protein] reductase I: fabI. Alternatively: Hexadecanoyl-[acp] + NADP+ <=> trans-Hexadec-2-enoyl-[acp] + NADPH + H+ (R04970, EC 1.3.1.10, 1.3.1.104). Catalysed by enoyl-[acyl-carrier protein] reductase I: fabI; enoyl-[acyl-carrier protein] reductase III: fabL.

Fatty acid biosynthesis, initiation (module M00082, complete in this genome):
1) Acetyl-CoA => Malonyl-CoA. ATP + Acetyl-CoA + HCO3- <=> ADP + Orthophosphate + Malonyl-CoA (R00742, EC 6.4.1.2). Catalysed by acetyl-CoA carboxylase, biotin carboxylase subunit: yngH (BGLY_2303), accC1 (BGLY_2882); acetyl-CoA carboxylase carboxyl transferase subunit alpha: accA (BGLY_3455); acetyl-CoA carboxylase carboxyl transferase subunit beta: accD (BGLY_3456); acetyl-CoA carboxylase biotin carboxyl carrier protein: BGLY_2304, accB (BGLY_2883).
2) Malonyl-CoA => Malonyl-[acyl-carrier protein]. Malonyl-CoA + Acyl-carrier protein <=> CoA + Malonyl-[acyl-carrier protein] (R01626, EC 2.3.1.39). Catalysed by [acyl-carrier-protein] S-malonyltransferase: fabD (BGLY_1806).
3) From the substrate of step 1: Acetyl-CoA => Acetyl-[acyl-carrier protein]. Reaction R01624. No gene is listed for this step.
4) Acetyl-[acyl-carrier protein] + Malonyl-[acyl-carrier protein] => Acetoacetyl-[acp]. Reaction R04355 (BGLY_0678, fabF), as in step 1 of module M00083.
  Alternative to steps 3-4: Acetyl-CoA + Malonyl-[acyl-carrier protein] => Acetoacetyl-[acp]. Acetyl-CoA + Malonyl-[acyl-carrier protein] <=> Acetoacetyl-[acp] + CoA + CO2 (R10707, EC 2.3.1.180). Catalysed by 3-oxoacyl-[acyl-carrier-protein] synthase III: fabHB (BGLY_1133), fabH (BGLY_1248).

beta-Oxidation (module M00087, partly present):
1) Palmitoyl-CoA => trans-Hexadec-2-enoyl-CoA. Reaction R01279. No gene is listed for this step.
2) trans-Hexadec-2-enoyl-CoA <=> (S)-3-Hydroxyhexadecanoyl-CoA. (S)-3-Hydroxyhexadecanoyl-CoA <=> trans-Hexadec-2-enoyl-CoA + H2O (R04738, EC 4.2.1.17). Catalysed by enoyl-CoA hydratase: BGLY_2350, ysiB (BGLY_3387).
3) (S)-3-Hydroxyhexadecanoyl-CoA <=> 3-Oxopalmitoyl-CoA. (S)-3-Hydroxyhexadecanoyl-CoA + NAD+ <=> 3-Oxopalmitoyl-CoA + NADH + H+ (R04737, EC 1.1.1.35). Catalysed by 3-hydroxyacyl-CoA dehydrogenase: yusL (BGLY_3859).
4) 3-Oxopalmitoyl-CoA <=> Tetradecanoyl-CoA + Acetyl-CoA. Tetradecanoyl-CoA + Acetyl-CoA <=> CoA + 3-Oxopalmitoyl-CoA (R03991, EC 2.3.1.16). Catalysed by acetyl-CoA acyltransferase: fadA (BGLY_3858).
5) Tetradecanoyl-CoA => trans-Tetradec-2-enoyl-CoA. Reaction R03990. No gene is listed for this step.
6) trans-Tetradec-2-enoyl-CoA <=> (S)-3-Hydroxytetradecanoyl-CoA. (S)-3-Hydroxytetradecanoyl-CoA <=> trans-Tetradec-2-enoyl-CoA + H2O (R04740, EC 4.2.1.17). Catalysed by enoyl-CoA hydratase: BGLY_2350, ysiB.
7) (S)-3-Hydroxytetradecanoyl-CoA <=> 3-Oxotetradecanoyl-CoA. (S)-3-Hydroxytetradecanoyl-CoA + NAD+ <=> 3-Oxotetradecanoyl-CoA + NADH (R04739, EC 1.1.1.35). Catalysed by 3-hydroxyacyl-CoA dehydrogenase: yusL.
8) 3-Oxotetradecanoyl-CoA <=> Lauroyl-CoA + Acetyl-CoA. Lauroyl-CoA + Acetyl-CoA <=> CoA + 3-Oxotetradecanoyl-CoA (R03858, EC 2.3.1.16). Catalysed by acetyl-CoA acyltransferase: fadA.
9) Lauroyl-CoA => 2-trans-Dodecenoyl-CoA. Reaction R03857. No gene is listed for this step.
10) 2-trans-Dodecenoyl-CoA <=> (S)-3-Hydroxydodecanoyl-CoA. (S)-3-Hydroxydodecanoyl-CoA <=> 2-trans-Dodecenoyl-CoA + H2O (R04170, EC 4.2.1.17). Catalysed by enoyl-CoA hydratase: BGLY_2350, ysiB.
11) (S)-3-Hydroxydodecanoyl-CoA <=> 3-Oxododecanoyl-CoA. (S)-3-Hydroxydodecanoyl-CoA + NAD+ <=> 3-Oxododecanoyl-CoA + NADH + H+ (R04741, EC 1.1.1.35). Catalysed by 3-hydroxyacyl-CoA dehydrogenase: yusL.
12) 3-Oxododecanoyl-CoA <=> Decanoyl-CoA + Acetyl-CoA. Decanoyl-CoA + Acetyl-CoA <=> CoA + 3-Oxododecanoyl-CoA (R04742, EC 2.3.1.16). Catalysed by acetyl-CoA acyltransferase: fadA.
13) Decanoyl-CoA => trans-Dec-2-enoyl-CoA. Reaction R04754. No gene is listed for this step.
14) trans-Dec-2-enoyl-CoA <=> (S)-Hydroxydecanoyl-CoA. (S)-Hydroxydecanoyl-CoA <=> trans-Dec-2-enoyl-CoA + H2O (R04744, EC 4.2.1.17). Catalysed by enoyl-CoA hydratase: BGLY_2350, ysiB.
15) (S)-Hydroxydecanoyl-CoA <=> 3-Oxodecanoyl-CoA. (S)-Hydroxydecanoyl-CoA + NAD+ <=> 3-Oxodecanoyl-CoA + NADH + H+ (R04743, EC 1.1.1.35). Catalysed by 3-hydroxyacyl-CoA dehydrogenase: yusL.
16) 3-Oxodecanoyl-CoA <=> Octanoyl-CoA + Acetyl-CoA. Octanoyl-CoA + Acetyl-CoA <=> CoA + 3-Oxodecanoyl-CoA (R03778, EC 2.3.1.16). Catalysed by acetyl-CoA acyltransferase: fadA.
17) Octanoyl-CoA => trans-Oct-2-enoyl-CoA. Reaction R03777. No gene is listed for this step.
18) trans-Oct-2-enoyl-CoA <=> (S)-3-Hydroxyoctanoyl-CoA. (S)-3-Hydroxyoctanoyl-CoA <=> trans-Oct-2-enoyl-CoA + H2O (R04746, EC 4.2.1.17). Catalysed by enoyl-CoA hydratase: BGLY_2350, ysiB.
19) (S)-3-Hydroxyoctanoyl-CoA <=> 3-Oxooctanoyl-CoA. (S)-3-Hydroxyoctanoyl-CoA + NAD+ <=> 3-Oxooctanoyl-CoA + NADH + H+ (R04745, EC 1.1.1.35). Catalysed by 3-hydroxyacyl-CoA dehydrogenase: yusL.
20) 3-Oxooctanoyl-CoA <=> Hexanoyl-CoA + Acetyl-CoA. Hexanoyl-CoA + Acetyl-CoA <=> CoA + 3-Oxooctanoyl-CoA (R04747, EC 2.3.1.16). Catalysed by acetyl-CoA acyltransferase: fadA.
21) Hexanoyl-CoA => trans-Hex-2-enoyl-CoA. Hexanoyl-CoA + FAD <=> trans-Hex-2-enoyl-CoA + FADH2 (R04751, EC 1.3.8.1). Catalysed by butyryl-CoA dehydrogenase: acdA (BGLY_4370).
22) trans-Hex-2-enoyl-CoA <=> (S)-Hydroxyhexanoyl-CoA. Reaction R04749. No gene is listed for this step.
23) (S)-Hydroxyhexanoyl-CoA <=> 3-Oxohexanoyl-CoA. (S)-Hydroxyhexanoyl-CoA + NAD+ <=> 3-Oxohexanoyl-CoA + NADH + H+ (R04748, EC 1.1.1.35). Catalysed by 3-hydroxyacyl-CoA dehydrogenase: yusL.
24) 3-Oxohexanoyl-CoA <=> Butanoyl-CoA + Acetyl-CoA. Acetyl-CoA + Butanoyl-CoA <=> CoA + 3-Oxohexanoyl-CoA (R01177, EC 2.3.1.16, 2.3.1.9). Catalysed by acetyl-CoA C-acetyltransferase: mmgA (BGLY_4373); acetyl-CoA acyltransferase: fadA.
25) Butanoyl-CoA <=> Crotonoyl-CoA. Butanoyl-CoA + FAD <=> FADH2 + Crotonoyl-CoA (R01175, EC 1.3.8.1). Catalysed by butyryl-CoA dehydrogenase: acdA.
26) Crotonoyl-CoA <=> (S)-3-Hydroxybutanoyl-CoA. (S)-3-Hydroxybutanoyl-CoA <=> Crotonoyl-CoA + H2O (R03026, EC 4.2.1.17). Catalysed by enoyl-CoA hydratase: BGLY_2350, ysiB.
27) (S)-3-Hydroxybutanoyl-CoA <=> Acetoacetyl-CoA. (S)-3-Hydroxybutanoyl-CoA + NAD+ <=> Acetoacetyl-CoA + NADH + H+ (R01975, EC 1.1.1.35). Catalysed by 3-hydroxyacyl-CoA dehydrogenase: yusL.
28) Acetoacetyl-CoA <=> Acetyl-CoA. 2 Acetyl-CoA <=> CoA + Acetoacetyl-CoA (R00238, EC 2.3.1.16, 2.3.1.9). Catalysed by acetyl-CoA C-acetyltransferase: mmgA; acetyl-CoA acyltransferase: fadA.

Further reactions:
  Hexadecanoic acid => Palmitoyl-CoA. ATP + Hexadecanoic acid + CoA <=> AMP + Palmitoyl-CoA + Diphosphate (R01280, EC 6.2.1.3). Catalysed by long-chain-fatty-acid---CoA ligase: yhfL (BGLY_1140), lcfA (BGLY_3389).
  Hexadecanoyl-[acp] => 3-Oxostearoyl-[acp]. Hexadecanoyl-[acp] + Malonyl-[acyl-carrier protein] <=> 3-Oxostearoyl-[acp] + Acyl-carrier protein + CO2 (R07762, EC 2.3.1.179). Catalysed by 3-oxoacyl-[acyl-carrier-protein] synthase II: BGLY_0678, fabF.
  3-Oxostearoyl-[acp] => (3R)-3-Hydroxyoctadecanoyl-[acyl-carrier protein]. 3-Oxostearoyl-[acp] + NADPH + H+ <=> (3R)-3-Hydroxyoctadecanoyl-[acyl-carrier protein] + NADP+ (R07763, EC 1.1.1.100). Catalysed by 3-oxoacyl-[acyl-carrier protein] reductase: BGLY_0612, BGLY_1598, fabG1, fabG2, yvaG, BGLY_3116, ytkK.
  (3R)-3-Hydroxyoctadecanoyl-[acyl-carrier protein] => (2E)-Octadecenoyl-[acp]. (3R)-3-Hydroxyoctadecanoyl-[acyl-carrier protein] <=> (2E)-Octadecenoyl-[acp] + H2O (R07764, EC 2.3.1.-, 4.2.1.-). Catalysed by 3-hydroxyacyl-[acyl-carrier-protein] dehydratase: BGLY_0505, fabZ.
  (2E)-Octadecenoyl-[acp] => Octadecanoyl-[acyl-carrier protein]. (2E)-Octadecenoyl-[acp] + NADH + H+ <=> Octadecanoyl-[acyl-carrier protein] + NAD+ (R07765, EC 1.3.1.9). Catalysed by enoyl-[acyl-carrier protein] reductase I: fabI.

Modules complete in this genome:
  beta-Oxidation, acyl-CoA synthesis (M00086)
  Fatty acid biosynthesis, initiation (M00082)
  Fatty acid biosynthesis, elongation (M00083)
